Cardiolipin Biosynthesis CL(i-15:0/i-21:0/i-21:0/22:0) (PW558746)

Organism: Mus musculus
Category: Metabolic
Propagated by homology from PW510292

Summary:
Cardiolipin (CL) is an important component of the inner mitochondrial membrane where it constitutes about 20% of the total lipid composition. It is essential for the optimal function of numerous enzymes that are involved in mitochondrial energy metabolism (Wikipedia). Cardiolipin biosynthesis occurs mainly in the mitochondria, but there also exists an alternative synthesis route for CDP-diacylglycerol that takes place in the endoplasmic reticulum. This second route may supplement this pathway. All membrane-localized enzymes are coloured dark green in the image. First, dihydroxyacetone phosphate (or glycerone phosphate) from glycolysis is used by the cytosolic enzyme glycerol-3-phosphate dehydrogenase [NAD(+)] to synthesize sn-glycerol 3-phosphate. Second, the mitochondrial outer membrane enzyme glycerol-3-phosphate acyltransferase esterifies an acyl-group to the sn-1 position of sn-glycerol 3-phosphate to form 1-acyl-sn-glycerol 3-phosphate (lysophosphatidic acid or LPA). Third, the enzyme 1-acyl-sn-glycerol-3-phosphate acyltransferase converts LPA into phosphatidic acid (PA or 1,2-diacyl-sn-glycerol 3-phosphate) by esterifying an acyl-group to the sn-2 position of the glycerol backbone. PA is then transferred to the inner mitochondrial membrane to continue cardiolipin synthesis. Fourth, magnesium-dependent phosphatidate cytidylyltransferase catalyzes the conversion of PA into CDP-diacylglycerol. Fifth, CDP-diacylglycerol--glycerol-3-phosphate 3-phosphatidyltransferase synthesizes phosphatidylglycerophosphate (PGP). Sixth, phosphatidylglycerophosphatase and protein-tyrosine phosphatase dephosphorylates PGP to form phosphatidylglycerol (PG). Last, cardiolipin synthase catalyzes the synthesis of cardiolipin by transferring a phosphatidyl group from a second CDP-diacylglycerol to PG. It requires a divalent metal cation cofactor.

Proteins:
Glycerol-3-phosphate dehydrogenase [NAD(+)], cytoplasmic (Gpd1, P13707); Glycerol-3-phosphate dehydrogenase [NAD(+)], cytoplasmic (Gpd1, Q5DTS5); 1-Acyl-sn-glycerol-3-phosphate acyltransferase epsilon (Agpat5, Q9D1E8); 1-acyl-sn-glycerol-3-phosphate acyltransferase epsilon (Agpat5, Q8CGN6); Phosphatidate cytidylyltransferase 2 (Cds2, Q99L43); Phosphatidate cytidylyltransferase 2 (Cds2, Q6NSU1); CDP-diacylglycerol--glycerol-3-phosphate 3-phosphatidyltransferase, mitochondrial (Pgs1, Q8BHF7); CDP-diacylglycerol--glycerol-3-phosphate 3-phosphatidyltransferase, mitochondrial (Pgs1, Q8R4R7); Phosphatidylglycerophosphatase and protein-tyrosine phosphatase 1 (Ptpmt1, Q66GT5); Phosphatidylglycerophosphatase and protein-tyrosine phosphatase 1 (Ptpmt1, Q9D622); Glycerol-3-phosphate acyltransferase; Cardiolipin synthase

Genes in the diagram:
Gpam, Crls1

Metabolites:
CDP-DG(i-15:0/i-21:0); Coenzyme A; Cytidine monophosphate; Cytidine triphosphate; Dihydroxyacetone phosphate; Glycerol 3-phosphate; Hydrogen Ion; Isoheneicosanoyl-CoA; Isopentadecanoyl-CoA; LysoPA(i-15:0/0:0); NAD; NADH; PG(16:0/16:0); Phosphate; Pyrophosphate; Water

Reactions among these elements:
1. Dihydroxyacetone phosphate + NADH => Glycerol 3-phosphate + NAD; catalyst: Glycerol-3-phosphate dehydrogenase [NAD(+)], cytoplasmic (Gpd1)
2. Isopentadecanoyl-CoA + Glycerol 3-phosphate => Coenzyme A + LysoPA(i-15:0/0:0); catalyst: Glycerol-3-phosphate acyltransferase